Nucleotide salvage pathway in Staphylococcus aureus subsp aureus 21172
Subsystem of AGORA2 Staphylococcus aureus subsp aureus 21172, a genome-scale metabolic model of Staphylococcus aureus subsp aureus 21172, version 2.01. It holds 4 reactions and 4 genes.

1. Adenine Phosphoribosyltransferase (ADPT), EC 2.4.2.7, 2.4.2.8
   Adenine + 5-Phospho-alpha-D-ribose 1-diphosphate -> AMP + Diphosphate  (cytosol)
   Genes: SA21172_RS07705
   Rhea 16612; KEGG R00190; MetaNetX MNXR95482

2. Guanine Phosphoribosyltransferase (GUAPRT), EC 2.4.2.22, 2.4.2.7, 2.4.2.8
   Guanine + 5-Phospho-alpha-D-ribose 1-diphosphate -> GMP + Diphosphate  (cytosol)
   Genes: SA21172_RS12395
   Rhea 25427; KEGG R01229; MetaNetX MNXR100409

3. Hypoxanthine Phosphoribosyltransferase (Hypoxanthine) (HXPRT), EC 2.4.2.8
   Hypoxanthine + 5-Phospho-alpha-D-ribose 1-diphosphate -> IMP + Diphosphate  (cytosol)
   Genes: SA21172_RS12395
   Rhea 17976; KEGG R01132; MetaNetX MNXR100752

4. uracil phosphoribosyltransferase (UPPRT), EC 2.4.2.9
   5-Phospho-alpha-D-ribose 1-diphosphate + uracil -> Diphosphate + UMP  (cytosol)
   Genes: SA21172_RS05565 and (SA21172_RS09150 or SA21172_RS05565)
   KEGG R00966; MetaNetX MNXR105142

Genes: SA21172_RS07705, SA21172_RS12395, SA21172_RS05565, SA21172_RS09150